Organism: Homo sapiens
Category: Metabolite Pathway / Metabolic

## Reactions and transport
1. NADH + Dihydroxyacetone phosphate + Hydrogen Ion => NAD + Glycerol 3-phosphate; catalysed by Glycerol-3-phosphate dehydrogenase [NAD(+)], cytoplasmic (GPD1)
2. Eicosadienoyl-CoA + Glycerol 3-phosphate => Coenzyme A + LPA(20:2(11Z,14Z)/0:0); catalysed by Glycerol-3-phosphate acyltransferase 1, mitochondrial (GPAM)
3. Myristoleoyl-CoA + LPA(20:2(11Z,14Z)/0:0) => Coenzyme A + PA(20:2(11Z,14Z)/14:1(9Z)); catalysed by 1-acyl-sn-glycerol-3-phosphate acyltransferase alpha (AGPAT1)
4. PA(20:2(11Z,14Z)/14:1(9Z)) + Water => DG(20:2(11Z,14Z)/14:1(9Z)/0:0) + Phosphate; catalysed by Phosphatidate phosphatase LPIN1 (LPIN1)
5. DG(20:2(11Z,14Z)/14:1(9Z)/0:0) + alpha-Linolenoyl-CoA => TG(20:2(11Z,14Z)/14:1(9Z)/18:3(9Z,12Z,15Z)) + Coenzyme A; catalysed by Diacylglycerol O-acyltransferase 1 (DGAT1)

## Linked pathways
Glycolysis via Dihydroxyacetone phosphate

## Proteins
Glycerol-3-phosphate acyltransferase 1, mitochondrial (GPAM, Q9HCL2); Glycerol-3-phosphate dehydrogenase [NAD(+)], cytoplasmic (GPD1, P21695); 1-acyl-sn-glycerol-3-phosphate acyltransferase alpha (AGPAT1, Q99943); Diacylglycerol O-acyltransferase 1 (DGAT1, O75907); Phosphatidate phosphatase LPIN1 (LPIN1, Q14693)

## Metabolites
Coenzyme A; DG(20:2(11Z,14Z)/14:1(9Z)/0:0); Dihydroxyacetone phosphate; Eicosadienoyl-CoA; Glycerol 3-phosphate; Hydrogen Ion; LPA(20:2(11Z,14Z)/0:0); Myristoleoyl-CoA; NAD; NADH; PA(20:2(11Z,14Z)/14:1(9Z)); Phosphate; TG(20:2(11Z,14Z)/14:1(9Z)/18:3(9Z,12Z,15Z)); Water; alpha-Linolenoyl-CoA

## Summary
A triglyceride (TG, triacylglycerol, TAG, or triacylglyceride) is an ester derived from glycerol and three fatty acids. Triglycerides are the main constituents of body fat in humans and other animals, as well as vegetable fat. They are also present in the blood to enable the bidirectional transference of adipose fat and blood glucose from the liver, and are a major component of human skin oils. (Wikipedia) De novo biosynthesis of triglycerides is also known as the phosphatidic acid pathway, and it is mainly associated with the liver and adipose tissue. All membrane-localized enzymes are coloured dark green in the image. First, dihydroxyacetone phosphate (or glycerone phosphate) from glycolysis is used by the cytosolic enzyme glycerol-3-phosphate dehydrogenase [NAD(+)] to synthesize sn-glycerol 3-phosphate. Second, the mitochondrial outer membrane enzyme glycerol-3-phosphate acyltransferase esterifies an acyl-group to the sn-1 position of sn-glycerol 3-phosphate to form 1-acyl-sn-glycerol 3-phosphate (lysophosphatidic acid or LPA). The next three steps are localized to the endoplasmic reticulum membrane. The enzyme 1-acyl-sn-glycerol-3-phosphate acyltransferase converts LPA into phosphatidic acid (1,2-diacyl-sn-glycerol 3-phosphate) by esterifying an acyl-group to the sn-2 position of the glycerol backbone. Next, magnesium-dependent phosphatidate phosphatase catalyzes the conversion of phosphatidic acid into diacylglycerol. Last, the enzyme diacylglycerol O-acyltransferase synthesizes triacylglycerol from diacylglycerol and a fatty acyl-CoA.

## References
PMID 18238778, PMID 21873652, PMID 16214399, PMID 8944226, PMID 24549054, PMID 7772607, PMID 14702039, PMID 17974005

Pathway: De Novo Triacylglycerol Biosynthesis TG(20:2(11Z,14Z)/14:1(9Z)/18:3(9Z,12Z,15Z)) (SMP0034520, PW035422)